Pathway: Viral life cycle - HIV-1 - Escherichia coli clone D i2
KEGG pathway eld03250
Organism: Escherichia coli clone D i2 (Prokaryotes > Bacteria > Enterobacteria > Escherichia)
Genes are placed on KEGG's reference pathway by orthology. The organism may not use every step.
Class: Genetic Information Processing > Information processing in viruses

Genes
ppiA (i02_3810): peptidyl-prolyl cis-trans isomerase A [K03767; EC 5.2.1.8]
